Result_N_pharaonis_iOG654 (ankueken/SCC): beta-Alanine metabolism
Organism: an organism or community that the file does not name
6 reactions.
The model file names no subsystems; reactions are grouped by the subsystem or pathway that their identifiers have in BiGG, VMH, KEGG or MetaCyc, so a group may be only a fragment of its pathway.

1. 3-Hydroxypropionyl-CoA hydro-lyase
   3-Hydroxypropionyl-CoA <-> H2O + Propenoyl-CoA

2. Propanoyl-CoA:(acceptor) 2,3-oxidoreductase
   Propanoyl-CoA + FAD <-> FADH2 + Propenoyl-CoA

3. L-Aspartate 1-carboxy-lyase
   L-Aspartate + H+ -> CO2 + beta-Alanine

4. 3-Aminopropanoate:2-oxoglutarate aminotransferase
   2-Oxoglutarate + beta-Alanine -> 3-Oxopropanoate + L-Glutamate

5. 3-Oxopropanoate:NAD+ oxidoreductase (decarboxylating,
   3-Oxopropanoate + CoA + NAD+ -> CO2 + NADH + Acetyl-CoA + H+

6. (R)-Pantoate:beta-alanine ligase (AMP-forming)
   (R)-Pantoate + ATP + beta-Alanine -> Pyrophosphate + Pantothenate + AMP + 2 H+